iML1515 with pDNA synthesis and sink reactions. (Gotsmy/FBA-Hyb): Cofactor and Prosthetic Group Biosynthesis
Organism: Escherichia coli str. K-12 substr. MG1655
221 reactions and 186 genes.
The model file names no subsystems; reactions are grouped by the subsystem or pathway that their identifiers have in BiGG, VMH, KEGG or MetaCyc, so a group may be only a fragment of its pathway.

reaction | equation | compartment | EC | gene rule | PMID
3,4-Dihydroxy-2-butanone-4-phosphate synthase | D-Ribulose 5-phosphate → 3,4-dihydroxy-2-butanone 4-phosphate + Formate + H+ | cytosol | 4.1.99.12 | ribB [b3041] | -
Riboflavin synthase | 4-(1-D-Ribitylamino)-5-aminouracil + 3,4-dihydroxy-2-butanone 4-phosphate → 6,7-Dimethyl-8-(1-D-ribityl)lumazine + 2 H2O + Phosphate | cytosol | 2.5.1.9, 2.5.1.78 | ribE [b0415] | -
Riboflavin synthase | 2 6,7-Dimethyl-8-(1-D-ribityl)lumazine → 4-(1-D-Ribitylamino)-5-aminouracil + Riboflavin | cytosol | 2.5.1.9 | ribC [b1662] | -
Riboflavin kinase | ATP + Riboflavin → ADP + FMN + H+ | cytosol | 2.7.1.26 | ribF [b0025] | -
FMN adenylyltransferase | ATP + FMN + H+ → FAD + Diphosphate | cytosol | 2.7.7.2 | ribF [b0025] | -
FMN reductase | FMN + H+ + NADPH → Reduced FMN + NADP+ | cytosol | 1.5.1.38, 1.5.1.39, 1.5.1.- | fre [b3844] or ssuE [b0937] or (cysJ [b2764] and cysI [b2763]) | -
FMN reductase | FMN + H+ + NADH → Reduced FMN + NAD+ | cytosol | 1.5.1.41, 1.5.1.42, 1.5.1.36, 1.5.1.39, 1.5.1.- | ssuE [b0937] or fre [b3844] | -
Flavin reductase | H+ + NADPH + Riboflavin → NADP+ + Reduced riboflavin | cytosol | 1.5.1.41, 1.5.1.30 | fre [b3844] or (cysJ [b2764] and cysI [b2763]) | -
Flavin reductase (NAD) | H+ + NADH + Riboflavin → NAD+ + Reduced riboflavin | cytosol | 1.5.1.41, 1.5.1.36 | fre [b3844] | -
Glutathione oxidoreductase | Oxidized glutathione + H+ + NADPH ⇌ 2 Reduced glutathione + NADP+ | cytosol | 1.8.1.7 | gor [b3500] | -
Formaldehyde glutathione ligase (spontaneous) | Formaldehyde + Reduced glutathione ⇌ Hydroxymethylglutathione | cytosol | 4.4.1.22 | none (spontaneous) | -
Formaldehyde dehydrogenase | Hydroxymethylglutathione + NAD+ ⇌ S-Formylglutathione + H+ + NADH | cytosol | 1.1.1.284 | frmA [b0356] | -
S-Formylglutathione hydralase | S-Formylglutathione + H2O → Formate + Reduced glutathione + H+ | cytosol | 3.1.2.12 | yeiG [b2154] or frmB [b0355] | -
NAD diphosphatase | H2O + NAD+ → AMP + 2 H+ + NMN | cytosol | 3.6.1.22, 3.6.1.9 | nudC [b3996] or ligA [b2411] | -
Nicotinamide-nucleotide adenylyltransferase | ATP + H+ + NMN → NAD+ + Diphosphate | cytosol | 2.7.7.18, 2.7.7.1 | nadR [b4390] or nadD [b0639] | -
Nicotinamide-nucleotide amidase | H2O + NMN → Ammonium + Nicotinate D-ribonucleotide | cytosol | 3.5.1.42 | pncC [b2700] | -
Nicotinate-nucleotide dimethylbenzimidazole phosphoribosyltransferase | 5,6-Dimethylbenzimidazole + Nicotinate D-ribonucleotide → N1-(5-Phospho-alpha-D-ribosyl)-5,6-dimethylbenzimidazole + H+ + Nicotinate | cytosol | 2.4.2.21 | cobT [b1991] | -
Alpha-ribazole 5-phosphate phosphatase | N1-(5-Phospho-alpha-D-ribosyl)-5,6-dimethylbenzimidazole + H2O → Phosphate + N1-(alpha-D-ribosyl)-5,6-dimethylbenzimidazole | cytosol | 3.1.3.73 | cobC [b0638] | -
Adenosylcobalamin 5'-phosphate synthase | Adenosine-GDP-cobinamide + N1-(alpha-D-ribosyl)-5,6-dimethylbenzimidazole → Adenosylcobalamin + GMP + H+ | cytosol | 2.7.8.26 | cobS [b1992] | -
Cob(I)alamin adenosyltransferase | ATP + Cob(I)alamin + H+ ⇌ Adenosylcobalamin + Inorganic triphosphate | cytosol | 2.5.1.17 | btuR [b1270] | -
Cobinamide adenyltransferase | ATP + Cobinamide + H+ ⇌ Adenosyl cobinamide + Inorganic triphosphate | cytosol | 2.5.1.17 | btuR [b1270] | -
Adenosyl cobinamide kinase | Adenosyl cobinamide + ATP → Adenosyl cobinamide phosphate + ADP + H+ | cytosol | 2.7.1.156 | cobU [b1993] | -
Adenosyl cobinamide phosphate guanyltransferase | Adenosyl cobinamide phosphate + GTP + H+ → Adenosine-GDP-cobinamide + Diphosphate | cytosol | 2.7.7.62 | cobU [b1993] | -
Nicotinic acid mononucleotide pyrophosphorylase | ATP + H2O + Nicotinate + 5-Phospho-alpha-D-ribose 1-diphosphate → ADP + Nicotinate D-ribonucleotide + Phosphate + Diphosphate | cytosol | 6.3.4.21 | pncB [b0931] | -
NMN nucleosidase | H2O + NMN → H+ + Nicotinamide + Alpha-D-Ribose 5-phosphate | cytosol | 3.2.2.14 | - | -
Nicotinamidase | H2O + Nicotinamide → Nicotinate + Ammonium | cytosol | 3.5.1.19 | pncA [b1768] | -
Hydroxymethylpyrimidine kinase (ATP) | 4-Amino-5-hydroxymethyl-2-methylpyrimidine + ATP → 4-Amino-2-methyl-5-phosphomethylpyrimidine + ADP + H+ | cytosol | 2.7.1.49 | thiD [b2103] or pdxK [b2418] | -
Phosphomethylpyrimidine kinase | 4-Amino-2-methyl-5-phosphomethylpyrimidine + ATP → 2-Methyl-4-amino-5-hydroxymethylpyrimidine diphosphate + ADP | cytosol | 2.7.4.7 | thiD [b2103] | -
Thiamine-phosphate diphosphorylase | 2-Methyl-4-amino-5-hydroxymethylpyrimidine diphosphate + 4-Methyl-5-(2-phosphoethyl)-thiazole + H+ → Diphosphate + Thiamin monophosphate | cytosol | 2.5.1.3 | thiE [b3993] | -
Thiamine-phosphate kinase | ATP + Thiamin monophosphate → ADP + Thiamine diphosphate | cytosol | 2.7.4.16 | thiL [b0417] | -
Thiamin pyrophosphatase | H2O + Thiamine diphosphate → H+ + Phosphate + Thiamin monophosphate | cytosol | 3.6.1.-, 3.6.1.15 | nudJ [b1134] | -
ThDP adenylyl transferase | ADP + H+ + Thiamine diphosphate → Adenosine thiamine triphosphate + Phosphate | cytosol | 2.7.7 | - | -
2-Methyl-4-amino-5-hydroxymethylpyrimidine diphosphatase | 2-Methyl-4-amino-5-hydroxymethylpyrimidine diphosphate + H2O → 4-Amino-2-methyl-5-phosphomethylpyrimidine + H+ + Phosphate | cytosol | - | cof [b0446] or nudJ [b1134] | -
NAD kinase | ATP + NAD+ → ADP + H+ + NADP+ | cytosol | 2.7.1.23 | nadK [b2615] | -
Isochorismate synthase | Chorismate ⇌ Isochorismate | cytosol | 5.4.4.2 | menF [b2265] | -
Isochorismatase | H2O + Isochorismate → 2,3-Dihydro-2,3-dihydroxybenzoate + Pyruvate | cytosol | 3.3.2.1 | entB [b0595] | -
2,3-dihydro-2,3-dihydroxybenzoate dehydrogenase | 2,3-Dihydro-2,3-dihydroxybenzoate + NAD+ ⇌ 2,3-Dihydroxybenzoate + H+ + NADH | cytosol | 1.3.1.28 | entA [b0596] | -
2,3-dihydroxybenzoate adenylate synthase | 2,3-Dihydroxybenzoate + ATP + H+ → (2,3-Dihydroxybenzoyl)adenylate + Diphosphate | cytosol | 2.7.7.58 | entE [b0594] | -
Enterochelin synthase | 3 (2,3-Dihydroxybenzoyl)adenylate + 3 L-seryl-AMP → 6 AMP + Enterochelin + 9 H+ | cytosol | - | entD [b0583] | -
1-deoxy-D-xylulose 5-phosphate synthase | Glyceraldehyde 3-phosphate + H+ + Pyruvate → CO2 + 1-deoxy-D-xylulose 5-phosphate | cytosol | 2.2.1.7 | dxs [b0420] | -
1-deoxy-D-xylulose reductoisomerase | 1-deoxy-D-xylulose 5-phosphate + H+ + NADPH → 2-C-methyl-D-erythritol 4-phosphate + NADP+ | cytosol | 1.1.1.267 | dxr [b0173] | -
2-C-methyl-D-erythritol 4-phosphate cytidylyltransferase | 2-C-methyl-D-erythritol 4-phosphate + CTP + H+ → 4-(cytidine 5'-diphospho)-2-C-methyl-D-erythritol + Diphosphate | cytosol | 2.7.7.60 | ispD [b2747] | -
4-(cytidine 5'-diphospho)-2-C-methyl-D-erythritol kinase | 4-(cytidine 5'-diphospho)-2-C-methyl-D-erythritol + ATP → 2-phospho-4-(cytidine 5'-diphospho)-2-C-methyl-D-erythritol + ADP + H+ | cytosol | 2.7.1.148 | ispE [b1208] | -
2-C-methyl-D-erythritol 2,4-cyclodiphosphate synthase | 2-phospho-4-(cytidine 5'-diphospho)-2-C-methyl-D-erythritol → 2-C-methyl-D-erythritol 2,4-cyclodiphosphate + CMP | cytosol | 4.6.1.12 | ispF [b2746] | -
2C-methyl-D-erythritol 2,4 cyclodiphosphate dehydratase | 2-C-methyl-D-erythritol 2,4-cyclodiphosphate + 2 Flavodoxin reduced + H+ → 2 Flavodoxin semi oxidized + 1-hydroxy-2-methyl-2-(E)-butenyl 4-diphosphate + H2O | cytosol | - | (ispG [b2515] and fldB [b2895]) or (ispG [b2515] and fldA [b0684]) | -
1-hydroxy-2-methyl-2-(E)-butenyl 4-diphosphate reductase (dmpp) | 1-hydroxy-2-methyl-2-(E)-butenyl 4-diphosphate + H+ + NADH → Dimethylallyl diphosphate + H2O + NAD+ | cytosol | 1.17.1.2 | ispH [b0029] | -
Dimethylallyltranstransferase | Dimethylallyl diphosphate + Isopentenyl diphosphate → Geranyl diphosphate + Diphosphate | cytosol | 2.5.1.1 | ispA [b0421] | -
Geranyltranstransferase | Geranyl diphosphate + Isopentenyl diphosphate → Farnesyl diphosphate + Diphosphate | cytosol | 2.5.1.10 | ispA [b0421] | -
Undecaprenyl diphosphate synthase | Farnesyl diphosphate + 8 Isopentenyl diphosphate → 8 Diphosphate + Undecaprenyl diphosphate | cytosol | 2.5.1.31 | ispU [b0174] | -
Heme O synthase | Farnesyl diphosphate + H2O + Protoheme → Heme O + Diphosphate | cytosol | 2.5.1.- | cyoE [b0428] | -
Octaprenyl pyrophosphate synthase | Farnesyl diphosphate + 5 Isopentenyl diphosphate → All-trans-Octaprenyl diphosphate + 5 Diphosphate | cytosol | 2.5.1.90 | ispB [b3187] | -
Hydroxybenzoate octaprenyltransferase | 4-Hydroxybenzoate + All-trans-Octaprenyl diphosphate → 3-Octaprenyl-4-hydroxybenzoate + Diphosphate | cytosol | 2.5.1.39 | ubiA [b4040] | -
Octaprenyl-hydroxybenzoate decarboxylase | 3-Octaprenyl-4-hydroxybenzoate + H+ → 2-Octaprenylphenol + CO2 | cytosol | 4.1.1.98 | ubiD [b3843] | -
2-Octaprenylphenol hydroxylase (anaerobic) | 2-Octaprenylphenol + 2 ATP + 3 H2O + NAD+ → 2-Octaprenyl-6-hydroxyphenol + 2 ADP + 3 H+ + NADH + 2 Phosphate | cytosol | - | - | -
2-octaprenyl-6-hydroxyphenol methylase | 2-Octaprenyl-6-hydroxyphenol + S-Adenosyl-L-methionine → 2-Octaprenyl-6-methoxyphenol + S-Adenosyl-L-homocysteine + H+ | cytosol | 2.1.1.222 | ubiG [b2232] | -
2-octaprenyl-6-methoxyphenol hydroxylase (NADPH) | 2-Octaprenyl-6-methoxyphenol + H+ + NADPH + O2 → 2-Octaprenyl-6-methoxy-1,4-benzoquinol + H2O + NADP+ | cytosol | - | ubiH [b2907] | -
2-Octaprenyl-6-methoxy-benzoquinol methylase | 2-Octaprenyl-6-methoxy-1,4-benzoquinol + S-Adenosyl-L-methionine → 2-Octaprenyl-3-methyl-6-methoxy- 1,4-benzoquinol + S-Adenosyl-L-homocysteine + H+ | cytosol | 2.1.1.201 | ubiE [b3833] | -
2-Octaprenyl-3-methyl-6-methoxy-1,4-benzoquinol hydroxylase (anaerobic) | 2-Octaprenyl-3-methyl-6-methoxy- 1,4-benzoquinol + 2 ATP + 3 H2O + NAD+ → 2-Octaprenyl-3-methyl-5-hydroxy-6-methoxy-1,4-benzoquinol + 2 ADP + 3 H+ + NADH + 2 Phosphate | cytosol | - | - | -
3-Dimethylubiquinonol 3-methyltransferase | 2-Octaprenyl-3-methyl-5-hydroxy-6-methoxy-1,4-benzoquinol + S-Adenosyl-L-methionine → S-Adenosyl-L-homocysteine + H+ + Ubiquinol-8 | cytosol | 2.1.1.64 | ubiG [b2232] | -
2-Octaprenyl-3-methyl-6-methoxy-1,4-benzoquinol hydroxylase (NADPHl) | 2-Octaprenyl-3-methyl-6-methoxy- 1,4-benzoquinol + H+ + NADPH + O2 → 2-Octaprenyl-3-methyl-5-hydroxy-6-methoxy-1,4-benzoquinol + H2O + NADP+ | cytosol | - | ubiF [b0662] | -
2-Octaprenylphenol hydroxylase (NADPH) | 2-Octaprenylphenol + H+ + NADPH + O2 → 2-Octaprenyl-6-hydroxyphenol + H2O + NADP+ | cytosol | - | ubiI [b2906] | -
1,4-dihydroxy-2-naphthoate octaprenyltransferase | 1,4-Dihydroxy-2-naphthoate + H+ + All-trans-Octaprenyl diphosphate → 2-Demethylmenaquinol 8 + CO2 + Diphosphate | cytosol | 2.5.1.74 | menA [b3930] | -
S-adenosylmethione:2-demthylmenaquinole methyltransferase (menaquinone 8) | 2-Demethylmenaquinol 8 + S-Adenosyl-L-methionine → S-Adenosyl-L-homocysteine + H+ + Menaquinol 8 | cytosol | 2.1.1.163 | ubiE [b3833] | -
Isopentenyl-diphosphate D-isomerase | Isopentenyl diphosphate ⇌ Dimethylallyl diphosphate | cytosol | 5.3.3.2 | idi [b2889] | -
1-hydroxy-2-methyl-2-(E)-butenyl 4-diphosphate reductase (ipdp) | 1-hydroxy-2-methyl-2-(E)-butenyl 4-diphosphate + H+ + NADH → H2O + Isopentenyl diphosphate + NAD+ | cytosol | 1.17.1.2 | ispH [b0029] | -
Pyridoxine 5'-phosphate synthase | 1-deoxy-D-xylulose 5-phosphate + NAD+ + O-Phospho-4-hydroxy-L-threonine → CO2 + 2 H2O + H+ + NADH + Pyridoxine 5'-phosphate + Phosphate | cytosol | - | pdxJ [b2564] and pdxA [b0052] | -
Pyridoxine 5-phosphate phosphatase | H2O + Pyridoxine 5'-phosphate → Phosphate + Pyridoxine | cytosol | 3.1.3.74 | ybhA [b0766] | -
Pyridoxine kinase | ATP + Pyridoxine → ADP + H+ + Pyridoxine 5'-phosphate | cytosol | 2.7.1.35 | pdxK [b2418] | -
Pyridoxine 5'-phosphate oxidase | O2 + Pyridoxine 5'-phosphate → Hydrogen peroxide + Pyridoxal 5'-phosphate | cytosol | 1.4.3.5 | pdxH [b1638] | -
Alanine transaminase | L-Alanine + Pyridoxal 5'-phosphate → Pyridoxamine 5'-phosphate + Pyruvate | cytosol | - | ltaE [b0870] or glyA [b2551] | -
Pyridoxamine 5'-phosphate oxidase | H2O + O2 + Pyridoxamine 5'-phosphate → Hydrogen peroxide + Ammonium + Pyridoxal 5'-phosphate | cytosol | 1.4.3.5 | pdxH [b1638] | -
D-alanine transaminase | D-Alanine + Pyridoxal 5'-phosphate → Pyridoxamine 5'-phosphate + Pyruvate | cytosol | - | glyA [b2551] or ltaE [b0870] | -
Hypothetical enyme | H2O + Pyridoxamine 5'-phosphate → Phosphate + Pyridoxamine | cytosol | 3.1.3.74 | - | -
Pyridoxamine kinase | ATP + Pyridoxamine → ADP + H+ + Pyridoxamine 5'-phosphate | cytosol | 2.7.1.35 | pdxK [b2418] | -
Pyridoxal 5-phosphate phosphatase | H2O + Pyridoxal 5'-phosphate → Phosphate + Pyridoxal | cytosol | 3.1.3.74 | cof [b0446] or yigL [b3826] or ybhA [b0766] or umpH [b0675] | -
Pyridoxal kinase | ATP + Pyridoxal → ADP + H+ + Pyridoxal 5'-phosphate | cytosol | 2.7.1.35 | pdxK [b2418] or pdxY [b1636] | -
Pyridoxine 5'-phosphate oxidase (anaerboic | NAD+ + Pyridoxine 5'-phosphate → H+ + NADH + Pyridoxal 5'-phosphate | cytosol | - | - | -
Thiazole phosphate synthesis | ATP + Dehydroglycine + 1-deoxy-D-xylulose 5-phosphate + H+ + IscS with bound sulfur + NADPH → 4-Methyl-5-(2-phosphoethyl)-thiazole + AMP + CO2 + 2 H2O + IscS sulfur acceptor protein + NADP+ + Diphosphate | cytosol | - | thiI [b0423] and thiH [b3990] and iscS [b2530] and thiF [b3992] and thiS [b4407] | -
ISC Cysteine desulfuration | L-Cysteine + IscS sulfur acceptor protein → L-Alanine + IscS with bound sulfur | cytosol | - | iscS [b2530] | -
8-amino-7-oxononanoate synthase | L-Alanine + Pimeloyl-[acyl-carrier protein] → 8-Amino-7-oxononanoate + Acyl carrier protein + CO2 | cytosol | 2.3.1.47 | bioF [b0776] | -
Adenosylmethionine-8-amino-7-oxononanoate transaminase | 8-Amino-7-oxononanoate + S-Adenosyl-L-methionine ⇌ S-Adenosyl-4-methylthio-2-oxobutanoate + 7,8-Diaminononanoate | cytosol | 2.6.1.62 | bioA [b0774] | -
Dethiobiotin synthase | ATP + CO2 + 7,8-Diaminononanoate → ADP + Dethiobiotin + 3 H+ + Phosphate | cytosol | 6.3.3.3 | bioD [b0778] | -
Biotin synthase | [2Fe-2S] iron-sulfur cluster + S-Adenosyl-L-methionine + Dethiobiotin → [2Fe-1S] desulfurated iron-sulfur cluster + Biotin + 5'-Deoxyadenosine + H+ + L-Methionine | cytosol | - | bioB [b0775] | -
SUF [2Fe-2S] regeneration | [2Fe-1S] desulfurated iron-sulfur cluster + ATP + H2O + SufBCD scaffold complex + SufSE with bound sulfur → ADP + 5 H+ + Phosphate + SufBCD with bound [2Fe-2S] cluster + SufSE sulfur acceptor complex | cytosol | - | sufS [b1680] and sufE [b1679] and sufC [b1682] and sufD [b1681] and sufB [b1683] | -
SUF [2Fe-2S] Transfer | 4 H+ + SufBCD with bound [2Fe-2S] cluster → [2Fe-2S] iron-sulfur cluster + SufBCD scaffold complex | cytosol | - | sufC [b1682] and sufD [b1681] and sufA [b1684] and sufB [b1683] | -
SUF [2Fe-2S] Synthesis | ATP + FADH2 + 2 Fe2+ + H2O + SufBCD scaffold complex + 2 SufSE with bound sulfur → ADP + FAD + 7 H+ + Phosphate + SufBCD with bound [2Fe-2S] cluster + 2 SufSE sulfur acceptor complex | cytosol | - | sufS [b1680] and sufB [b1683] and sufD [b1681] and sufC [b1682] and sufE [b1679] | -
SUF [2Fe-2S] Synthesis II | ATP + FADH2 + 2 Fe2+ + H2O + SufBCD with bound [2Fe-2S] cluster + 2 SufSE with bound sulfur → ADP + FAD + 7 H+ + Phosphate + SufBCD with two bound [2Fe-2S] clusters + 2 SufSE sulfur acceptor complex | cytosol | - | sufS [b1680] and sufB [b1683] and sufD [b1681] and sufC [b1682] and sufE [b1679] | -
SUF [4Fe-4S] Reduction | FADH2 + 2 H+ + SufBCD with two bound [2Fe-2S] clusters → FAD + SufBCD with bound [4Fe-4S] cluster | cytosol | - | sufC [b1682] and sufD [b1681] and sufB [b1683] | -
SUF [4Fe-4S] Transfer | 4 H+ + SufBCD with bound [4Fe-4S] cluster → [4Fe-4S] iron-sulfur cluster + SufBCD scaffold complex | cytosol | - | sufC [b1682] and sufD [b1681] and sufA [b1684] and sufB [b1683] | -
Lipoate synthase | [4Fe-4S] iron-sulfur cluster + 2 S-Adenosyl-L-methionine + H+ + NAD+ + Octanoate (protein bound) → [2Fe-2S] iron-sulfur cluster + 2 5'-Deoxyadenosine + 2 Fe2+ + Lipoate (protein bound) + 2 L-Methionine + NADH | cytosol | - | lipA [b0628] | -
5'-deoxyadenosine nuclosidase | 5'-Deoxyadenosine + H2O → 5'-deoxyribose + Adenine | cytosol | - | mtn [b0159] | -
Ferrochelatase | Fe2+ + Protoporphyrin → 2 H+ + Protoheme | cytosol | 4.99.1.1 | hemH [b0475] or yfeX [b2431] or efeB [b1019] | -
Sirohydrochlorin ferrochelatase | Fe2+ + Sirohydrochlorin → 3 H+ + Siroheme | cytosol | 4.99.1.4 | cysG [b3368] | -
ISC [2Fe-2S] Synthesis | FADH2 + 2 Fe2+ + 2 IscS with bound sulfur + IscU scaffold protein → FAD + 6 H+ + 2 IscS sulfur acceptor protein + IscU with bound [2Fe-2S] cluster | cytosol | - | iscS [b2530] and iscU [b2529] | -
ISC [2Fe-2S] Transfer | 4 H+ + IscU with bound [2Fe-2S] cluster → [2Fe-2S] iron-sulfur cluster + IscU scaffold protein | cytosol | - | iscU [b2529] and iscA [b2528] | -
ISC [2Fe-2S] regeneration | [2Fe-1S] desulfurated iron-sulfur cluster + IscS with bound sulfur + IscU scaffold protein → 4 H+ + IscS sulfur acceptor protein + IscU with bound [2Fe-2S] cluster | cytosol | - | iscU [b2529] and iscS [b2530] | -
ISC [2Fe-2S] Synthesis II | FADH2 + 2 Fe2+ + 2 IscS with bound sulfur + IscU with bound [2Fe-2S] cluster → FAD + 6 H+ + 2 IscS sulfur acceptor protein + IscU with two bound [2Fe-2S] clusters | cytosol | - | iscS [b2530] and iscU [b2529] | -
ISC [4Fe-4S] Reduction | FADH2 + 2 H+ + IscU with two bound [2Fe-2S] clusters → FAD + IscU with bound [4Fe-4S] cluster | cytosol | - | iscU [b2529] | -
ISC [4Fe-4S] Transfer | 4 H+ + IscU with bound [4Fe-4S] cluster → [4Fe-4S] iron-sulfur cluster + IscU scaffold protein | cytosol | - | iscU [b2529] and iscA [b2528] | -
Iron-sulfur cluster damage (peroxide, spontaneous) | 2 [4Fe-4S] iron-sulfur cluster + Hydrogen peroxide + 2 H+ → 2 [3Fe-4S] damaged iron-sulfur cluster + 2 Iron (Fe3+) + 2 H2O | cytosol | - | none (spontaneous) | -
Iron-sulfur cluster repair | [3Fe-4S] damaged iron-sulfur cluster + Fe2+ → [4Fe-4S] iron-sulfur cluster | cytosol | - | ytfE [b4209] | -
Iron-sulfur cluster damage (nitrous oxide, spontaneous) | 2 [4Fe-4S] iron-sulfur cluster + 2 H+ + 2 Nitric oxide → 2 [3Fe-4S] damaged iron-sulfur cluster + 2 Iron (Fe3+) + H2O + Nitrous oxide | cytosol | - | none (spontaneous) | -
Fe(III) reduction | FADH2 + 2 Iron (Fe3+) → FAD + 2 Fe2+ + 2 H+ | cytosol | - | fre [b3844] | -
SUF Cysteine desulfuration | L-Cysteine + SufSE sulfur acceptor complex → L-Alanine + SufSE with bound sulfur | cytosol | - | sufS [b1680] and sufE [b1679] | -
MoaD sulfuration (nadh, assumed) | IscS with bound sulfur + MoaD Protein with bound AMP + NADH → AMP + IscS sulfur acceptor protein + MoaD Protein with thiocarboxylate + NAD+ | cytosol | - | moaD [b0784] and iscS [b2530] | -
Molybdopterin synthase | Cyclic pyranopterin monophosphate + Copper + 2 MoaD Protein with thiocarboxylate → 5 H+ + 2 MoaD Protein with carboxylate + Molybdopterin | cytosol | - | moaE [b0785] and moaD [b0784] | -
Molybdopterin synthase sulfurylase | ATP + H+ + MoaD Protein with carboxylate → MoaD Protein with bound AMP + Diphosphate | cytosol | - | moeB [b0826] | -
Molybdopterin adenylyltransferase | ATP + H+ + Molybdopterin → Adenylated molybdopterin + Diphosphate | cytosol | 2.7.7.75 | mog [b0009] | -
Bis-molybdenum cofactor synthase | Molybdenum cofactor + Adenylated molybdopterin → AMP + Bis-molybdenum cofactor + Copper | cytosol | - | moeA [b0827] | -
Bis-molybdopterin guanine dinucleotide synthase (single GDP) | Bis-molybdenum cofactor + GTP + H+ → Bis-molybdopterin mono-guanine dinucleotide + Diphosphate | cytosol | - | mobA [b3857] or (mobA [b3857] and mobB [b3856]) | -
Bis-molybdopterin guanine dinucleotide synthase | Bis-molybdopterin mono-guanine dinucleotide + GTP + H+ → Bis-molybdopterin guanine dinucleotide + Diphosphate | cytosol | - | (mobA [b3857] and mobB [b3856]) or mobA [b3857] | -
Tungsten bispterin cofactor synthase | Adenylated molybdopterin + Tungsten binding cofactor → AMP + Tungsten bispterin cofactor + Copper | cytosol | - | moeA [b0827] | -
Tungsten bispterin guanine dinucleotide synthase (single GDP) | Tungsten bispterin cofactor + GTP + H+ → Tungsten bispterin cofactor mono-guanine dinucleotide + Diphosphate | cytosol | - | (mobA [b3857] and mobB [b3856]) or mobA [b3857] | -
Tungsten bispterin guanine dinucleotide synthase | Tungsten bispterin cofactor mono-guanine dinucleotide + GTP + H+ → Tungsten bispterin cofactor guanine dinucleotide + Diphosphate | cytosol | - | (mobA [b3857] and mobB [b3856]) or mobA [b3857] | -
Tungsten pterin cofactor synthase | 2 H+ + Adenylated molybdopterin + Tungstate → AMP + Copper + H2O + Tungsten binding cofactor | cytosol | - | moeA [b0827] | -
Molybdenum cofactor synthase | 2 H+ + Molybdate + Adenylated molybdopterin → AMP + Copper + H2O + Molybdenum cofactor | cytosol | - | moeA [b0827] | -
Molybdopterin guanine dinucleotide synthase | GTP + H+ + Molybdenum cofactor → Molybdopterin guanine dinucleotide + Diphosphate | cytosol | - | (mobA [b3857] and mobB [b3856]) or mobA [b3857] | -
Molybdopterin cytidine dinucleotide synthase | CTP + H+ + Molybdenum cofactor → Molybdopterin cytosine dinucleotide + Diphosphate | cytosol | - | mocA [b2877] | -
2-succinyl-5-enolpyruvyl-6-hydroxy-3-cyclohexene-1-carboxylate synthase | 2-Oxoglutarate + H+ + Isochorismate → 2-succinyl-5-enolpyruvyl-6-hydroxy-3-cyclohexene-1-carboxylate + CO2 | cytosol | 2.2.1.9 | menD [b2264] | -
2-succinyl-6-hydroxy-2,4-cyclohexadiene 1-carboxylate synthase | 2-succinyl-5-enolpyruvyl-6-hydroxy-3-cyclohexene-1-carboxylate → 2-Succinyl-6-hydroxy-2,4-cyclohexadiene-1-carboxylate + Pyruvate | cytosol | 4.2.99.20 | menH [b2263] | -
O-succinylbenzoate-CoA synthase | 2-Succinyl-6-hydroxy-2,4-cyclohexadiene-1-carboxylate → H2O + O-Succinylbenzoate | cytosol | 4.2.1.113 | menC [b2261] | -
O-succinylbenzoate-CoA ligase | ATP + CoA + O-Succinylbenzoate → AMP + Diphosphate + O-Succinylbenzoyl-CoA | cytosol | 6.2.1.26 | menE [b2260] | -
1,4-dihydroxy-2-napthoyl-CoA synthase | H+ + O-Succinylbenzoyl-CoA → 1,4-dihydroxy-2-napthoyl-CoA + H2O | cytosol | - | menB [b2262] | -
1,4-dihydroxy-2-napthoyl-CoA thioesterase | 1,4-dihydroxy-2-napthoyl-CoA + H2O → CoA + 1,4-Dihydroxy-2-naphthoate + H+ | cytosol | - | menI [b1686] | -
Isochorismate synthase | Chorismate → Isochorismate | cytosol | 5.4.4.2 | entC [b0593] | -
GTP cyclohydrolase II (25drapp) | GTP + 3 H2O → 2,5-Diamino-6-(ribosylamino)-4-(3H)-pyrimidinone 5'-phosphate + Formate + 2 H+ + Diphosphate | cytosol | 3.5.4.25 | ribA [b1277] | -
Diaminohydroxyphosphoribosylaminopryrimidine deaminase (25drapp) | 2,5-Diamino-6-(ribosylamino)-4-(3H)-pyrimidinone 5'-phosphate + H2O + H+ → 5-Amino-6-(5'-phosphoribosylamino)uracil + Ammonium | cytosol | 3.5.4.26 | ribD [b0414] | -
5-amino-6-(5-phosphoribosylamino)uracil reductase | 5-Amino-6-(5'-phosphoribosylamino)uracil + H+ + NADPH → 5-Amino-6-(5'-phosphoribitylamino)uracil + NADP+ | cytosol | 1.1.1.193 | ribD [b0414] | -
Pyrimidine phosphatase | 5-Amino-6-(5'-phosphoribitylamino)uracil + H2O → 4-(1-D-Ribitylamino)-5-aminouracil + Phosphate | cytosol | 3.1.3.104, 3.1.3.- | ybjI [b0844] or yigB [b3812] | -
4-amino-4-deoxychorismate synthase | Chorismate + L-Glutamine → 4-amino-4-deoxychorismate + L-Glutamate | cytosol | 2.6.1.85 | pabB [b1812] and pabA [b3360] | -
4-aminobenzoate synthase | 4-amino-4-deoxychorismate → 4-Aminobenzoate + H+ + Pyruvate | cytosol | 4.1.3.38 | pabC [b1096] or ubiC [b4039] | -
Dihydropteroate synthase | 4-Aminobenzoate + 6-hydroxymethyl-dihydropterin pyrophosphate → Dihydropteroate + Diphosphate | cytosol | 2.5.1.15 | folP [b3177] | -
Dihydrofolate synthase | ATP + Dihydropteroate + L-Glutamate → ADP + 7,8-Dihydrofolate + H+ + Phosphate | cytosol | 6.3.2.12, 6.3.2.17 | folC [b2315] | -
Dihydrofolate reductase | 7,8-Dihydrofolate + H+ + NADPH ⇌ NADP+ + 5,6,7,8-Tetrahydrofolate | cytosol | 1.5.1.3 | folM [b1606] or folA [b0048] | -
P-aminobenzoyl-glutamate hydrolase | 4-aminobenzoyl-glutamate + H2O ⇌ 4-Aminobenzoate + L-Glutamate | cytosol | - | abgB [b1337] and abgA [b1338] | -
Glutamyl-tRNA synthetase | ATP + L-Glutamate + TRNA (Glu) → AMP + L-Glutamyl-tRNA(Glu) + Diphosphate | cytosol | 6.1.1.17, 6.1.1.24 | gltX [b2400] | -
Glutamyl-tRNA reductase | L-Glutamyl-tRNA(Glu) + H+ + NADPH → L-Glutamate 1-semialdehyde + NADP+ + TRNA (Glu) | cytosol | 1.2.1.70 | hemA [b1210] | -
Glutamate-1-semialdehyde aminotransferase | L-Glutamate 1-semialdehyde ⇌ 5-Amino-4-oxopentanoate | cytosol | 5.4.3.8 | hemL [b0154] | -
Porphobilinogen synthase | 2 5-Amino-4-oxopentanoate → 2 H2O + H+ + Porphobilinogen | cytosol | 4.2.1.24 | hemB [b0369] | -
Hydroxymethylbilane synthase | H2O + 4 Porphobilinogen → Hydroxymethylbilane + 4 Ammonium | cytosol | 2.5.1.61, 4.3.1.8 | hemC [b3805] | -
Uroporphyrinogen-III synthase | Hydroxymethylbilane → H2O + Uroporphyrinogen III | cytosol | 4.2.1.75 | hemD [b3804] | -
Uroporphyrinogen decarboxylase (uroporphyrinogen III) | 4 H+ + Uroporphyrinogen III → 4 CO2 + Coproporphyrinogen III | cytosol | 4.1.1.37 | hemE [b3997] | -
Coproporphyrinogen oxidase (O2 required) | Coproporphyrinogen III + 2 H+ + O2 → 2 CO2 + 2 H2O + Protoporphyrinogen IX | cytosol | 1.3.3.3 | hemF [b2436] | -
Protoporphyrinogen oxidase (aerobic) | 1.5 O2 + Protoporphyrinogen IX → 3 H2O + Protoporphyrin | cytosol | 1.3.3.4 | hemG [b3850] | -
Protoporphyrinogen oxidase (anaerobic) | 3 Fumarate + Protoporphyrinogen IX → Protoporphyrin + 3 Succinate | cytosol | 1.3.3.4 | hemG [b3850] | -
Oxygen Independent coproporphyrinogen-III oxidase | 2 S-Adenosyl-L-methionine + Coproporphyrinogen III → 2 CO2 + 2 5'-Deoxyadenosine + 2 L-Methionine + Protoporphyrinogen IX | cytosol | 1.3.98.3, 1.3.99.22 | hemN [b3867] | -
Uroporphyrinogen methyltransferase | 2 S-Adenosyl-L-methionine + Uroporphyrinogen III → 2 S-Adenosyl-L-homocysteine + Dihydrosirohydrochlorin + H+ | cytosol | 2.1.1.107 | cysG [b3368] | -
Sirohydrochlorin dehydrogenase (NAD) | Dihydrosirohydrochlorin + NAD+ → H+ + NADH + Sirohydrochlorin | cytosol | 1.3.1.76 | cysG [b3368] | -
O-Phospho-4-hydroxy-L-threonine:2-oxoglutarate aminotransferase | L-Glutamate + 2-Oxo-3-hydroxy-4-phosphobutanoate ⇌ 2-Oxoglutarate + O-Phospho-4-hydroxy-L-threonine | cytosol | 2.6.1.52 | serC [b0907] | -
Gamma-glutamylcysteine synthetase | ATP + L-Cysteine + L-Glutamate → ADP + Gamma-L-Glutamyl-L-cysteine + H+ + Phosphate | cytosol | 6.3.2.2 | gshA [b2688] | -
Glutathione synthetase | ATP + Gamma-L-Glutamyl-L-cysteine + Glycine → ADP + Reduced glutathione + H+ + Phosphate | cytosol | 6.3.2.3 | gshB [b2947] | -
FAD reductase | FAD + H+ + NADH → FADH2 + NAD+ | cytosol | 1.5.1.37, 1.5.1.36, 1.5.1.45 | fre [b3844] | -
GTP diphosphokinase | ATP + GTP → AMP + Guanosine 3'-diphosphate 5'-triphosphate + H+ | cytosol | 2.7.6.5 | relA [b2784] | -
Guanosine-5'-triphosphate,3'-diphosphate diphosphatase | Guanosine 3'-diphosphate 5'-triphosphate + H2O → H+ + Phosphate + Guanosine 3',5'-bis(diphosphate) | cytosol | 3.6.1.40, 3.6.1.11 | gpp [b3779] | -
Guanosine-3',5'-bis(diphosphate) 3'-diphosphatase | H2O + Guanosine 3',5'-bis(diphosphate) → GDP + Diphosphate | cytosol | 3.1.7.2 | spoT [b3650] | -
Guanosine 3'-diphosphate 5'-triphosphate 3'-diphosphatase | Guanosine 3'-diphosphate 5'-triphosphate + H2O → GTP + Diphosphate | cytosol | 3.1.7.2 | spoT [b3650] | -
NAD nucleosidase | H2O + NAD+ → ADPribose + H+ + Nicotinamide | cytosol | 3.5.1.-, 3.2.2.5, 3.2.2.6 | - | -
Hydroxyethylthiazole kinase | 4-Methyl-5-(2-hydroxyethyl)-thiazole + ATP → 4-Methyl-5-(2-phosphoethyl)-thiazole + ADP + H+ | cytosol | 2.7.1.50 | thiM [b2104] | -
Acyl-carrier protein synthase | Apoprotein + CoA → Acyl carrier protein + H+ + Adenosine 3',5'-bisphosphate | cytosol | 2.7.8.7 | acpS [b2563] or acpT [b3475] | -
Aspartate 1-decarboxylase | L-Aspartate + H+ → Beta-Alanine + CO2 | cytosol | 4.1.1.15, 4.1.1.11 | panD [b0131] | -
Pantothenate synthase | Beta-Alanine + ATP + (R)-Pantoate → AMP + H+ + (R)-Pantothenate + Diphosphate | cytosol | 6.3.2.1 | panC [b0133] | -
Pantothenate kinase | ATP + (R)-Pantothenate → D-4'-Phosphopantothenate + ADP + H+ | cytosol | 2.7.1.33 | coaA [b3974] | -
Phosphopantothenate-cysteine ligase | D-4'-Phosphopantothenate + CTP + L-Cysteine → N-((R)-4-Phosphopantothenoyl)-L-cysteine + CMP + H+ + Diphosphate | cytosol | 6.3.2.5 | dfp [b3639] | -
Phosphopantothenoylcysteine decarboxylase | N-((R)-4-Phosphopantothenoyl)-L-cysteine + H+ → CO2 + Pantetheine 4'-phosphate | cytosol | 4.1.1.36 | dfp [b3639] | -
Pantetheine-phosphate adenylyltransferase | ATP + H+ + Pantetheine 4'-phosphate → Dephospho-CoA + Diphosphate | cytosol | 2.7.7.3 | coaD [b3634] | -
Dephospho-CoA kinase | ATP + Dephospho-CoA → ADP + CoA + H+ | cytosol | 2.7.1.24 | coaE [b0103] | -
Triphosphoribosyl-dephospho-CoA synthase | ATP + Dephospho-CoA → 2'-(5''-triphosphoribosyl)-3'-dephospho-CoA + Adenine | cytosol | 2.4.2.52 | citG [b0613] | -
NAD synthase (nh3) | ATP + Deamino-NAD+ + Ammonium → AMP + H+ + NAD+ + Diphosphate | cytosol | 6.3.5.1, 6.3.1.5 | nadE [b1740] | -
1-Deoxy-D-xylulose kinase | ATP + 1-deoxy-D-xylulose → ADP + 1-deoxy-D-xylulose 5-phosphate + H+ | cytosol | 2.7.1 | xylB [b3564] | -
3-methyl-2-oxobutanoate hydroxymethyltransferase | 3-Methyl-2-oxobutanoate + H2O + 5,10-Methylenetetrahydrofolate → 2-Dehydropantoate + 5,6,7,8-Tetrahydrofolate | cytosol | 2.1.2.11 | panB [b0134] | -
2-dehydropantoate 2-reductase | 2-Dehydropantoate + H+ + NADPH → NADP+ + (R)-Pantoate | cytosol | 1.1.1.169 | panE [b0425] or ilvC [b3774] | -
Thiamine kinase | ATP + Thiamin → ADP + H+ + Thiamin monophosphate | cytosol | 2.7.1.89 | thiK [b1106] | -
Chorismate pyruvate lyase | Chorismate → 4-Hydroxybenzoate + Pyruvate | cytosol | 4.1.3.40 | ubiC [b4039] or pabC [b1096] | -
Biotin sulfoxide reductase | D-biotin d-sulfoxide + H+ + NADPH → Biotin + H2O + NADP+ | cytosol | 1.-.-.- | bisC [b3551] | -
Biotin sulfoxide reductase | D-biotin d-sulfoxide + H+ + NADH → Biotin + H2O + NAD+ | cytosol | - | bisC [b3551] | -
GTP cyclohydrolase I | GTP + H2O → 2-Amino-4-hydroxy-6-(erythro-1,2,3-trihydroxypropyl)dihydropteridine triphosphate + Formate + H+ | cytosol | 3.5.4.16 | folE [b2153] | -
Dihydroneopterin triphosphate pyrophosphatase | 2-Amino-4-hydroxy-6-(erythro-1,2,3-trihydroxypropyl)dihydropteridine triphosphate + H2O → Dihydroneopterin monophosphate + H+ + Diphosphate | cytosol | 3.6.1.67 | nudB [b1865] or mutT [b0099] | -
Dihydroneopterin monophosphate dephosphorylase | Dihydroneopterin monophosphate + H2O → Dihydroneopterin + Phosphate | cytosol | 3.6.1.- | - | -
Dihydroneopterin epimerase | Dihydroneopterin ⇌ Dihydromonapterin | cytosol | - | folB [b3058] | -
Dihydromonapterin reductase | Dihydromonapterin + H+ + NADPH → NADP+ + Tetrahydromonapterin | cytosol | - | folM [b1606] | -
Dihydroneopterin aldolase reversible | Dihydroneopterin ⇌ 6-hydroxymethyl dihydropterin + Glycolaldehyde | cytosol | 4.1.2.25 | folB [b3058] | -
6-hydroxymethyl-dihydropterin pyrophosphokinase | 6-hydroxymethyl dihydropterin + ATP → 6-hydroxymethyl-dihydropterin pyrophosphate + AMP + H+ | cytosol | 2.7.6.3 | folK [b0142] | -
Dihydroneopterin triphosphate 2'-epimerase | 2-Amino-4-hydroxy-6-(erythro-1,2,3-trihydroxypropyl)dihydropteridine triphosphate ⇌ Dihydromonapterin-triphosphate | cytosol | 5.1.99. | folX [b2303] | -
6-carboxy-5,6,7,8-tetrahydropterin synthase | 2-Amino-4-hydroxy-6-(erythro-1,2,3-trihydroxypropyl)dihydropteridine triphosphate + H2O → Acetaldehyde + 6-carboxy-5,6,7,8-tetrahydropterin + H+ + Inorganic triphosphate | cytosol | 4.1.2.50 | queD [b2765] | -
7-deaza-7-carboxyguanine synthase | 6-carboxy-5,6,7,8-tetrahydropterin + H+ → 7-deaza-7-carboxyguanine + Ammonium | cytosol | 4.3.99.3 | - | -
7-cyano-7-carbaguanine synthase | ATP + 7-deaza-7-carboxyguanine + Ammonium → ADP + H2O + H+ + Phosphate + 7-cyano-7-carbaguanine | cytosol | 6.3.4.20 | queC [b0444] | -
7-cyano-7-deazaguanine reductase | 3 H+ + 2 NADPH + 7-cyano-7-carbaguanine → 2 NADP+ + 7-aminomethyl-7-deazaguanine | cytosol | 1.7.1.13 | queF [b2794] | -
L-aspartate oxidase | L-Aspartate + Ubiquinone-8 → H+ + Iminoaspartate + Ubiquinol-8 | cytosol | - | nadB [b2574] | -
Quinolinate synthase | Dihydroxyacetone phosphate + Iminoaspartate → 2 H2O + Phosphate + Quinolinate | cytosol | 2.5.1.72 | nadA [b0750] | -
Nicotinate-nucleotide diphosphorylase (carboxylating) | 2 H+ + 5-Phospho-alpha-D-ribose 1-diphosphate + Quinolinate → CO2 + Nicotinate D-ribonucleotide + Diphosphate | cytosol | 2.4.2.19 | nadC [b0109] | -
L-aspartate oxidase | L-Aspartate + Fumarate → H+ + Iminoaspartate + Succinate | cytosol | 1.5.99 | nadB [b2574] | -
L-aspartate oxidase | L-Aspartate + Menaquinone 8 → H+ + Iminoaspartate + Menaquinol 8 | cytosol | - | nadB [b2574] | -
L-aspartate oxidase | L-Aspartate + O2 → Hydrogen peroxide + H+ + Iminoaspartate | cytosol | 1.4.3.16 | nadB [b2574] | -
2,3-dihydroxybenzoylserine hydrolase | 2,3-dihydroxybenzoylserine + H2O → 2,3-Dihydroxybenzoate + L-Serine | cytosol | - | - | -
(L-seryl)adenylate synthase | ATP + H+ + L-Serine ⇌ Diphosphate + L-seryl-AMP | cytosol | - | entF [b0586] | -
GDP diphosphokinase | ATP + GDP → AMP + H+ + Guanosine 3',5'-bis(diphosphate) | cytosol | 2.7.6.5 | relA [b2784] or spoT [b3650] | -
NADP phosphatase | H2O + NADP+ → NAD+ + Phosphate | cytosol | 3.1.3.2, 3.1.3.-, 3.1.3.1 | - | -
Erythrose 4-phosphate dehydrogenase | D-Erythrose 4-phosphate + H2O + NAD+ ⇌ 4-Phospho-D-erythronate + 2 H+ + NADH | cytosol | 1.2.1.72 | epd [b2927] or gapA [b1779] | -
Erythronate 4-phosphate (4per) dehydrogenase | 4-Phospho-D-erythronate + NAD+ ⇌ H+ + NADH + 2-Oxo-3-hydroxy-4-phosphobutanoate | cytosol | 1.1.1.290 | pdxB [b2320] | -
4-amino-2-methyl-5-phosphomethylpyrimidine synthetase | 5-amino-1-(5-phospho-D-ribosyl)imidazole + H2O + NAD+ → 4-Amino-2-methyl-5-phosphomethylpyrimidine + 2 Formate + 3 H+ + NADH | cytosol | - | thiC [b3994] | -
FAD reductase | FAD + H+ + NADPH → FADH2 + NADP+ | cytosol | 1.5.1.45, 1.5.1.30 | cysJ [b2764] and cysI [b2763] | -
Glutathione hydralase (periplasmic) | Reduced glutathione + H2O → Cys Gly + L-Glutamate | periplasm | 3.4.19.13 | ggt [b3447] | -
Malonyl-CoA methyltransferase | S-Adenosyl-L-methionine + Malonyl CoA → S-Adenosyl-L-homocysteine + Malonyl-CoA methyl ester | cytosol | - | bioC [b0777] | -
3-Oxo-glutaryl-[ACP] methyl ester synthase | H+ + Malonyl-[acyl-carrier protein] + Malonyl-CoA methyl ester → CO2 + CoA + 3-Oxo-glutaryl-[acyl-carrier protein] methyl ester | cytosol | - | fabH [b1091] | -
3-Oxo-glutaryl-[ACP] methyl ester reductase | H+ + NADPH + 3-Oxo-glutaryl-[acyl-carrier protein] methyl ester → 3-Hydroxyglutaryl-[acyl-carrier protein] methyl ester + NADP+ | cytosol | - | fabG [b1093] | -
3-Oxo-glutaryl-[ACP] methyl ester dehydratase | 3-Hydroxyglutaryl-[acyl-carrier protein] methyl ester → Enoylglutaryl-[acyl-carrier protein] methyl ester + H2O | cytosol | 4.2.1.59 | fabZ [b0180] | -
Enoylglutaryl-[ACP] methyl ester reductase | Enoylglutaryl-[acyl-carrier protein] methyl ester + H+ + NADPH → Glutaryl-[acyl-carrier protein] methyl ester + NADP+ | cytosol | 1.3.1.10 | fabI [b1288] | -
3-Oxo-pimeloyl-[ACP] methyl ester synthase | Glutaryl-[acyl-carrier protein] methyl ester + H+ + Malonyl-[acyl-carrier protein] → Acyl carrier protein + CO2 + 3-Oxo-pimeloyl-[acyl-carrier protein] methyl ester | cytosol | - | fabB [b2323] | -
3-Oxo-pimeloyl-[ACP] methyl ester reductase | H+ + NADPH + 3-Oxo-pimeloyl-[acyl-carrier protein] methyl ester → 3-Hydroxypimeloyl-[acyl-carrier protein] methyl ester + NADP+ | cytosol | - | fabG [b1093] | -
3-Oxo-pimeloyl-[ACP] methyl ester dehydratase | 3-Hydroxypimeloyl-[acyl-carrier protein] methyl ester → Enoylpimeloyl-[acyl-carrier protein] methyl ester + H2O | cytosol | 4.2.1.59 | fabZ [b0180] | -
Enoylpimeloyl-[ACP] methyl ester reductase | Enoylpimeloyl-[acyl-carrier protein] methyl ester + H+ + NADPH → NADP+ + Pimeloyl-[acyl-carrier protein] methyl ester | cytosol | 1.3.1.10 | fabI [b1288] | -
Pimeloyl-[ACP] methyl ester esterase | H2O + Pimeloyl-[acyl-carrier protein] methyl ester → Methanol + Pimeloyl-[acyl-carrier protein] | cytosol | 3.1.1.85 | bioH [b3412] | -
Cyclic pyranopterin monophosphate synthase | GTP + H2O → Cyclic pyranopterin monophosphate + Diphosphate | cytosol | 4.1.99.18 | moaC [b0783] and moaA [b0781] | -
Lipoyl(octanoyl) transferase | H+ + Octanoyl-ACP (n-C8:0ACP) → Acyl carrier protein + Octanoate (protein bound) | cytosol | - | lipB [b0630] | -
Lipoate-ATP adenylate transferase | ATP + Lipoate → Lipoyl-AMP + Diphosphate | cytosol | 6.3.1.20, 2.7.7.63 | lplA [b4386] | -
Lipoyl-adenylate protein ligase | Lipoyl-AMP → AMP + Lipoate (protein bound) | cytosol | - | lplA [b4386] | -
Tyrosine lyase | S-Adenosyl-L-methionine + NADPH + L-Tyrosine → P-Cresol + 5'-Deoxyadenosine + Dehydroglycine + H+ + L-Methionine + NADP+ | cytosol | 4.1.99.19 | thiG [b3991] | -
Carboxy-S-adenosyl-L-methionine synthase | S-Adenosyl-L-methionine + Prephenate → Carboxy-S-adenosyl-L-methionine + H2O + Phenylpyruvate | cytosol | - | cmoA [b1870] | -
4-Hydroxy-L-threonine kinase | 4-Hydroxy-L-threonine + ATP → ADP + H+ + O-Phospho-4-hydroxy-L-threonine | cytosol | 2.7.1 | thrB [b0003] | -
Acid phosphatase (FMN) | FMN + H2O → Phosphate + Riboflavin | periplasm | - | phoA [b0383] | -
Octanoate non-lipoylated apo domain ligase | ATP + H+ + Octanoate (n-C8:0) → AMP + Octanoate (protein bound) + Diphosphate | cytosol | - | lplA [b4386] | -